Glycerophospholipid metabolism in Rickettsia canadensis str. CA410
Subsystem of Path2Models BMID000000140360, a genome-scale metabolic model of Rickettsia canadensis str. CA410. It holds 10 reactions and 8 genes.
The model assigns no subsystems; reactions are grouped by the KEGG pathway of their KEGG reaction, so a group may be only a fragment of its pathway. Arrows are two-way because the pipeline did not curate directions.

reaction | equation | compartment | EC | gene rule | PMID
CDP-diacylglycerol:L-serine 3-phosphatidyltransferase | H(+) + CMP + 3-sn-phosphatidyl-L-serine <-> a CDP-diacylglycerol + L-serine | intracellular | 2.7.8.8 | RCA_01320 | -
CTP:phosphatidate cytidyltransferase | H(+) + diphosphate(3-) + a CDP-diacylglycerol <-> H(+) + a 1,2-diacylglycerol-3-phosphate + CTP(3-) | intracellular | 2.7.7.41 | RCA_02930 | -
acyl-CoA:1-acyl-sn-glycerol-3-phosphate 2-O-acyltransferase | a 1,2-diacylglycerol-3-phosphate + CoA <-> 1-acyl-sn-glycerol 3-phosphate + acyl-CoA | intracellular | 2.3.1.51 | RCA_02285 | -
CDP-diacylglycerol:sn-glycerol-3-phosphate 3-phosphatidyltransferase | H(+) + CMP + 3-(3-sn-phosphatidyl)-sn-glycerol 1-phosphate <-> a CDP-diacylglycerol + sn-glycerol 3-phosphate(2-) | intracellular | 2.7.8.5 | RCA_00225 | -
sn-Glycerol-3-phosphate:NAD+ 2-oxidoreductase | H(+) + NADH(2-) + glycerone phosphate <-> sn-glycerol 3-phosphate(2-) + NAD(+) | intracellular | 1.1.1.261, 1.1.1.8, 1.1.1.94 | RCA_02825 | -
sn-Glycerol-3-phosphate:NADP+ 2-oxidoreductase | H(+) + NADPH + glycerone phosphate <-> NADP(+) + sn-glycerol 3-phosphate(2-) | intracellular | 1.1.1.261, 1.1.1.94 | RCA_02825 | -
Phosphatidylglycerophosphate phosphohydrolase | H2O + 3-(3-sn-phosphatidyl)-sn-glycerol 1-phosphate <-> sn-glycerol 3-phosphate(2-) + phosphate | intracellular | 3.1.3.27 | RCA_04450 | -
L-1-phosphatidylethanolamine:L-serine phosphatidyltransferase | ethanolamine + 3-sn-phosphatidyl-L-serine <-> sn-glycero-3-phosphoethanolamine zwitterion + L-serine | intracellular | 2.7.8.29 | RCA_01315 | -
Phsophatidyl-L-serine carboxy-lyase | H(+) + 3-sn-phosphatidyl-L-serine <-> CO(2) + sn-glycero-3-phosphoethanolamine zwitterion | intracellular | 4.1.1.65 | RCA_01315 | -
2-Acyl-sn-glycero-3-phosphoethanolamine O-acyltransferase | 2-acyl-sn-glycero-3-phosphoethanolamine + acyl-[acyl-carrier protein] <-> sn-glycero-3-phosphoethanolamine zwitterion + holo-[acyl-carrier protein] | intracellular | 2.3.1.40 | RCA_01570 | -